Fructose and mannose metabolism in Ligilactobacillus ruminis SPM0211
Subsystem of Lactobacillus ruminis SPM0211 (Tjmoutinho/Lactobacillus), a genome-scale metabolic model of Ligilactobacillus ruminis SPM0211. It holds 8 reactions and 9 genes.
The model file names no subsystems; reactions are grouped by the subsystem or pathway that their identifiers have in BiGG, VMH, KEGG or MetaCyc, so a group may be only a fragment of its pathway.

- Allulose 6-phosphate <=> H+ + D-fructose-6-phosphate in the cytosol. D-allulose-6-phosphate 3-epimerase (EC 5.1.3.-), encoded by 1040964_._3_._peg_._1409.
- ATP + L-Fucose <=> ADP + H+ + L-Fucose 1-phosphate in the cytosol. ATP:6-deoxy-L-galactose 1-phosphotransferase (EC 2.7.1.52), encoded by 1040964_._3_._peg_._1427.
- ATP + D-Fructose <=> ADP + H+ + D-fructose-1-phosphate in the cytosol. ATP:D-fructose 1-phosphotransferase (EC 2.7.1.3), encoded by 1040964_._3_._peg_._863.
- ATP + D-fructose-1-phosphate <=> ADP + H+ + D-fructose-1,6-bisphosphate in the cytosol. ATP:D-fructose-1-phosphate 6-phosphotransferase (EC 2.7.1.56), encoded by (1040964_._3_._peg_._1427 and 1040964_._3_._peg_._798) or 1040964_._3_._peg_._13.
- D-fructose-1-phosphate <=> Glycerone-phosphate + D-Glyceraldehyde in the cytosol. D-Fructose 1-phosphate D-glyceraldehyde-3-phosphate-lyase (EC 4.1.2.13), encoded by 1040964_._3_._peg_._1183.
- L-Rhamnulose 1-phosphate <=> Glycerone-phosphate + L-Lactaldehyde in the cytosol. L-Rhamnulose-1-phosphate lactaldehyde-lyase (EC 4.1.2.19), encoded by 1040964_._3_._peg_._953.
- ATP + D-Glyceraldehyde <=> ADP + H+ + Glyceraldehyde3-phosphate in the cytosol. ATP:D-glyceraldehyde 3-phosphotransferase (EC 2.7.1.28), encoded by 1040964_._3_._peg_._1976.
- D-mannose-6-phosphate <=> D-Mannose1-phosphate in the cytosol. D-Mannose 6-phosphate 1,6-phosphomutase (EC 5.4.2.8), encoded by 1040964_._3_._peg_._1745.

Genes: 1040964_._3_._peg_._1976, 1040964_._3_._peg_._1427, 1040964_._3_._peg_._798, 1040964_._3_._peg_._13, 1040964_._3_._peg_._1409, 1040964_._3_._peg_._863, 1040964_._3_._peg_._1183, 1040964_._3_._peg_._953, 1040964_._3_._peg_._1745